Degradation of aromatic compounds - Nymphalis io (European peacock)
KEGG pathway niq01220
Organism: Nymphalis io (European peacock) (Eukaryotes > Animals > Insects > Lepidoptera)
Projected from a reference pathway through KEGG orthologs, so not all of it need apply to this organism.
Only part of this genome's gene assignments is listed here.
Class: Pathway map

Microorganisms are known to be capable of degrading diverse chemical substances including man-made chemicals in the environment that are mostly aromatic compounds. This diagram illustrates combination patterns of reaction modules for biodegradation of aromatic compounds, consisting of three main types of ring dihydroxylation modules, followed by meta- or ortho-cleavage modules, together with an optional preprocessing module for converting methyl group to carboxyl group on the aromatic ring.

Reactions:
* epsilon-Caprolactone => 6-Hydroxyhexanoic acid. epsilon-Caprolactone + H2O <=> 6-Hydroxyhexanoic acid (R03751, EC 3.1.1.17). Catalysed by gluconolactonase: 126776256.
* 6-Hydroxyhexanoic acid => Adipate semialdehyde. 6-Hydroxyhexanoic acid + NADP+ <=> Adipate semialdehyde + NADPH + H+ (R05231, EC 1.1.1.2). Catalysed by alcohol dehydrogenase (NADP+): 126775994, 126776006.
* 1-Hydroxymethylnaphthalene => 1-Naphthaldehyde. 1-Hydroxymethylnaphthalene + NAD+ <=> 1-Naphthaldehyde + NADH + H+ (R06917, EC 1.1.1.1). Catalysed by S-(hydroxymethyl)glutathione dehydrogenase / alcohol dehydrogenase: Fdh (126774324).
* (2-Naphthyl)methanol => 2-Naphthaldehyde. (2-Naphthyl)methanol + NAD+ <=> 2-Naphthaldehyde + NADH + H+ (R06927, EC 1.1.1.1). Catalysed by S-(hydroxymethyl)glutathione dehydrogenase / alcohol dehydrogenase: Fdh.
